Pathway: RNA degradation - Streptococcus agalactiae CNCTC 10/84
KEGG pathway sagn03018
Organism: Streptococcus agalactiae CNCTC 10/84 (Prokaryotes > Bacteria > Bacilli > Streptococcus)
The steps and any description are KEGG's general ones. This genome's genes are matched to them by orthology.
Class: Genetic Information Processing > Folding, sorting and degradation

Genes
  eno (W903_0740): phosphopyruvate hydratase [K01689; EC 4.2.1.11]
  pnp (W903_0266): polyribonucleotide nucleotidyltransferase [K00962; EC 2.7.7.8]
  rnr (W903_1495): ribonuclease R [K12573; EC 3.1.13.1]
  W903_0869: helicase domain protein [K05592; EC 5.6.2.7]
  rny (W903_0361): ribonuclease Y [K18682; EC 3.1.-.-]
  W903_1269: metallo-beta-lactamase superfamily protein [K12574; EC 3.1.-.-]
  W903_1751: putative permease [K12574; EC 3.1.-.-]
  pfkA (W903_1008): 6-phosphofructokinase [K00850; EC 2.7.1.11]
  dnaK (W903_0154): chaperone protein DnaK [K04043]
  groL (W903_1978): chaperonin GroL [K04077; EC 5.6.1.7]
